355276.3 (emmamglass/PATHGENN): Tryptophan metabolism
Organism: Leptospira borgpetersenii serovar Hardjo-bovis str. L550
9 reactions and 10 genes.
The model file names no subsystems; reactions are grouped by the subsystem or pathway that their identifiers have in BiGG, VMH, KEGG or MetaCyc, so a group may be only a fragment of its pathway.
Identifiers like lbl:LBL_1816 are KEGG genes, often of other species, which seem to stand in for this genome's matching genes.

- 2 3-Hydroxyanthranilate + 4 O2 -> 2 O2- + Cinnavalininate + 2 H2O2 + 2 H+ in the cytosol. Hydorogen-peroxide:hydrogen-peroxide oxidoreductase (EC 1.11.1.21, 1.11.1.6), encoded by lbl:LBL_1816 or sauo:BV401_39280.
- Tryptamine + H2O + O2 -> Indoleacetaldehyde + NH3 + H2O2 in the cytosol. Tryptamine:Oxygen Oxidoreductase(Deaminating) (EC 1.4.3.22, 1.4.3.4, 1.4.3.6), encoded by pgs:CPT03_09920 or cthe:Chro_2389.
- H2O + NAD + Indoleacetaldehyde <-> Indoleacetate + NADH + 2 H+ in the cytosol. Indole-3-acetaldehyde:NAD+ oxidoreductase (EC 1.2.1.3), encoded by lbj:LBJ_0465 or sld:T261_0279.
- Serotonin + H2O + O2 -> 5-Hydroxyindoleacetaldehyde + NH3 + H2O2 in the cytosol. Serotonin Oxidase (EC 1.4.3.4), encoded by pgs:CPT03_09920 or cthe:Chro_2389.
- H2O + NAD + 5-Hydroxyindoleacetaldehyde <-> 5-Hydroxyindoleacetate + NADH + 2 H+ in the cytosol. 5-Hydroxyindoleacetaldehyde:NAD+ oxidoreductase (EC 1.2.1.3), encoded by lbj:LBJ_0465 or sld:T261_0279.
- 3-Hydroxykynurenamine + O2 -> Quinoline-4,8-diol + NH3 + H2O2 in the cytosol. 3-Hydroxykynurenamine:Oxygen Oxidoreductase(Deaminating)(Flavin-Containing) (EC 1.4.3.4), encoded by pgs:CPT03_09920 or cthe:Chro_2389.
- 5-Hydroxykynurenamine + O2 -> Quinoline-4,6-diol + NH3 + H2O2 in the cytosol. 5-Hydroxykynurenamine:Oxygen Oxidoreductase(Deaminating)(Flavin-Containing) (EC 1.4.3.4), encoded by pgs:CPT03_09920 or cthe:Chro_2389.
- 2-Oxoadipate + NAD + CoA <-> NADH + CO2 + Glutaryl-CoA in the cytosol. 2-Oxoadipate Dehydrogenase Complex (EC 1.2.4.2, 1.8.1.4, 2.3.1.61), encoded by lbj:LBJ_2123.
- Indole-3-acetamide + H2O -> NH3 + Indoleacetate in the cytosol. Indole Acetamide Hydrolase (EC 3.5.1.4), encoded by gsk:KN400_2489 or lagg:B0E33_10030 or cad:Curi_c17470.

Genes: lbl:LBL_1816, sauo:BV401_39280, pgs:CPT03_09920, cthe:Chro_2389, lbj:LBJ_0465, sld:T261_0279, lbj:LBJ_2123, gsk:KN400_2489, lagg:B0E33_10030, cad:Curi_c17470